refData_noConstraints (opencobra/cobratoolbox): Transport, extracellular (part 6 of 11)
Organism: Homo sapiens
1550 reactions and 255 genes.

- Sodium [extracellular space] + L-phenylalanine [extracellular space] -> Sodium [cytosol] + L-phenylalanine [cytosol]. L-phenylalanine transport in via sodium symport, encoded by (SLC38A2) or (SLC7A3) or (SLC6A14) or (SLC7A2) or (SLC38A1) or (SLC7A1) or (SLC38A4) or ((SLC6A19) and (CLTRN or ACE2)). PMID 10747860, 10891391, 10930503, 11325958, 11342143, 11414754, 11591158, 11891586, 12049641, 1348489, 14770310, 7534987, 8954799.
- L-phenylalanine [extracellular space] <-> L-phenylalanine [cytosol]. L-phenylalanine transport via diffusion (extracellular to cytosol), encoded by (SLC16A10) or (SLC43A2) or (SLC43A1). PMID 11827462, 14624363, 15659399.
- L-tryptophan [extracellular space] + L-phenylalanine [cytosol] <-> L-phenylalanine [extracellular space] + L-tryptophan [cytosol]. Amino Acid-Polyamine-Organocation (APC) TCDB:2.A.3.8.1, encoded by SLC7A5. PMID 14770309, 14770310.
- L-phenylalanine [extracellular space] + L-tyrosine [cytosol] <-> L-tyrosine [extracellular space] + L-phenylalanine [cytosol]. Amino Acid-Polyamine-Organocation (APC) TCDB:2.A.3.8.1, encoded by SLC7A5. PMID 14770309, 14770310.
- L-phenylalanine [extracellular space] + L-proline [cytosol] <-> L-proline [extracellular space] + L-phenylalanine [cytosol]. Amino Acid-Polyamine-Organocation (APC) TCDB:2.A.3.8.1, encoded by SLC7A5. PMID 14770309, 14770310.
- L-phenylalanine [extracellular space] + L-valine [cytosol] <-> L-valine [extracellular space] + L-phenylalanine [cytosol]. Amino Acid-Polyamine-Organocation (APC) TCDB:2.A.3.8.1, encoded by SLC7A5. PMID 14770309, 14770310.
- L-threonine [cytosol] + L-phenylalanine [extracellular space] <-> L-threonine [extracellular space] + L-phenylalanine [cytosol]. Amino Acid-Polyamine-Organocation (APC) TCDB:2.A.3.8.1, encoded by SLC7A5. PMID 14770309, 14770310.
- Sodium [extracellular space] + L-serine [extracellular space] + L-phenylalanine [cytosol] -> Sodium [cytosol] + L-serine [cytosol] + L-phenylalanine [extracellular space]. Y+LAT2 Utilized transport, encoded by SLC7A6. PMID 14770309, 14770310.
- Sodium [extracellular space] + L-serine [cytosol] + L-phenylalanine [extracellular space] -> Sodium [cytosol] + L-serine [extracellular space] + L-phenylalanine [cytosol]. Y+LAT2 Utilized transport, encoded by SLC7A6. PMID 14770309, 14770310.
- Sodium [extracellular space] + L-tryptophan [extracellular space] + L-phenylalanine [cytosol] -> Sodium [cytosol] + L-phenylalanine [extracellular space] + L-tryptophan [cytosol]. Y+LAT2 Utilized transport, encoded by SLC7A6. PMID 14770309, 14770310.
- Sodium [extracellular space] + L-phenylalanine [extracellular space] + L-tryptophan [cytosol] -> Sodium [cytosol] + L-tryptophan [extracellular space] + L-phenylalanine [cytosol]. Y+LAT2 Utilized transport, encoded by SLC7A6. PMID 14770309, 14770310.
- Sodium [extracellular space] + L-tyrosine [extracellular space] + L-phenylalanine [cytosol] -> Sodium [cytosol] + L-phenylalanine [extracellular space] + L-tyrosine [cytosol]. Y+LAT2 Utilized transport, encoded by SLC7A6. PMID 14770309, 14770310.
- Sodium [extracellular space] + L-phenylalanine [extracellular space] + L-tyrosine [cytosol] -> Sodium [cytosol] + L-tyrosine [extracellular space] + L-phenylalanine [cytosol]. Y+LAT2 Utilized transport, encoded by SLC7A6. PMID 14770309, 14770310.
- Sodium [extracellular space] + L-proline [extracellular space] + L-phenylalanine [cytosol] -> Sodium [cytosol] + L-phenylalanine [extracellular space] + L-proline [cytosol]. Y+LAT2 Utilized transport, encoded by SLC7A6. PMID 14770309, 14770310.
- Sodium [extracellular space] + L-phenylalanine [extracellular space] + L-proline [cytosol] -> Sodium [cytosol] + L-proline [extracellular space] + L-phenylalanine [cytosol]. Y+LAT2 Utilized transport, encoded by SLC7A6. PMID 14770309, 14770310.
- Sodium [extracellular space] + L-valine [extracellular space] + L-phenylalanine [cytosol] -> Sodium [cytosol] + L-phenylalanine [extracellular space] + L-valine [cytosol]. Y+LAT2 Utilized transport, encoded by SLC7A6. PMID 14770309, 14770310.
- Sodium [extracellular space] + L-phenylalanine [extracellular space] + L-valine [cytosol] -> Sodium [cytosol] + L-valine [extracellular space] + L-phenylalanine [cytosol]. Y+LAT2 Utilized transport, encoded by SLC7A6. PMID 14770309, 14770310.
- Sodium [extracellular space] + L-threonine [extracellular space] + L-phenylalanine [cytosol] -> Sodium [cytosol] + L-threonine [cytosol] + L-phenylalanine [extracellular space]. Y+LAT2 Utilized transport, encoded by SLC7A6. PMID 14770309, 14770310.
- Sodium [extracellular space] + L-threonine [cytosol] + L-phenylalanine [extracellular space] -> Sodium [cytosol] + L-threonine [extracellular space] + L-phenylalanine [cytosol]. Y+LAT2 Utilized transport, encoded by SLC7A6. PMID 14770309, 14770310.
- L-asparagine [extracellular space] + L-phenylalanine [cytosol] -> L-asparagine [cytosol] + L-phenylalanine [extracellular space]. transport of L-Asparagine into the cell and efflux of L-Phenylalanine out of the cell by LAT2 on the basolateral surfaces of kidney and intestine., encoded by SLC7A8 and SLC3A2. PMID 10574970, 18195088. higer affinity for small neutral amino acids that LAT1, functions as exchanger (antiport system), at the basolateral surface of memebranes in transporting epithelia. Localized in the proximal tubule of kidney, small intestine. Lesser expression in ivary, placenta and brain. Heterodimerization with CD-98 for traficking of the complex to the mebrane. (Pflugers Arch-Eur J Physiol (2000) 440:503-512 DOI 10.1007/s00420000274).
- 2 Sodium [extracellular space] + Chloride [extracellular space] + L-phenylalanine [extracellular space] -> 2 Sodium [cytosol] + Chloride [cytosol] + L-phenylalanine [cytosol]. transport of L-Phenylalanine into the intestinal cells by ATB0 transporter, encoded by SLC6A14. PMID 18195088. ATB0 is both sodium and chloride coupled, with reaction stoichiometry 2Na+:1cl:1amino acid. The transporter is localted in the intestine, has a broad substrate specificity (both neutral and cationic amino acids), but is not involved in the transport of aspartate, glutamate and proline (PMID:18195088).
- L-cysteine [extracellular space] + L-phenylalanine [cytosol] -> L-cysteine [cytosol] + L-phenylalanine [extracellular space]. transport of L-Cysteine into the cell and efflux of L-Phenylalanine out of the cell by LAT2 on the basolateral surfaces of kidney and intestine., encoded by SLC7A8 and SLC3A2. PMID 10574970, 18195088. higer affinity for small neutral amino acids that LAT1, functions as exchanger (antiport system), at the basolateral surface of memebranes in transporting epithelia. Localized in the proximal tubule of kidney, small intestine. Lesser expression in ivary, placenta and brain. Heterodimerization with CD-98 for traficking of the complex to the mebrane. (Pflugers Arch-Eur J Physiol (2000) 440:503-512 DOI 10.1007/s00420000274).
- H+ [extracellular space] + L-argininium(1+) [cytosol] + L-phenylalanine [extracellular space] -> H+ [cytosol] + L-argininium(1+) [extracellular space] + L-phenylalanine [cytosol]. transport of Phenylalanine by y+LAT1 or y+LAT2 with co-transporter of h in small intestine and kidney, encoded by (SLC7A7 or SLC7A6) and (SLC3A2). PMID 11546643, 18195088. y+LAT1 and y+LAT2 transporters requires CD98 for sequesterization to the plasma membrane. Acts as an amino acid exchanger, with influx of neutral aminoa acids and efflux of cationic amino acid, requires Na+ for optimal activity. Can also operate with H+ in absence of Na+ (PMID: 11546643).
- L-isoleucine [extracellular space] + L-phenylalanine [cytosol] -> L-phenylalanine [extracellular space] + L-isoleucine [cytosol]. transport of L-Isoleucine into the cell and efflux of L-Phenylalanine out of the cell by LAT2 on the basolateral surfaces of kidney and intestine., encoded by SLC7A8 and SLC3A2. PMID 10574970, 18195088. higer affinity for small neutral amino acids that LAT1, functions as exchanger (antiport system), at the basolateral surface of memebranes in transporting epithelia. Localized in the proximal tubule of kidney, small intestine. Lesser expression in ivary, placenta and brain. Heterodimerization with CD-98 for traficking of the complex to the mebrane. (Pflugers Arch-Eur J Physiol (2000) 440:503-512 DOI 10.1007/s00420000274).
- L-threonine [extracellular space] + L-phenylalanine [cytosol] -> L-threonine [cytosol] + L-phenylalanine [extracellular space]. transport of L-Threonine into the cell and efflux of L-Phenylalanine out of the cell by LAT2 on the basolateral surfaces of kidney and intestine., encoded by SLC7A8 and SLC3A2. PMID 10574970, 18195088. higer affinity for small neutral amino acids that LAT1, functions as exchanger (antiport system), at the basolateral surface of memebranes in transporting epithelia. Localized in the proximal tubule of kidney, small intestine. Lesser expression in ivary, placenta and brain. Heterodimerization with CD-98 for traficking of the complex to the mebrane. (Pflugers Arch-Eur J Physiol (2000) 440:503-512 DOI 10.1007/s00420000274).
- L-serine [extracellular space] + L-threonine [cytosol] <-> L-serine [cytosol] + L-threonine [extracellular space]. Amino Acid-Polyamine-Organocation (APC) TCDB:2.A.3.8.1, encoded by SLC7A5. PMID 14770309, 14770310.
- L-serine [extracellular space] + L-tyrosine [cytosol] <-> L-serine [cytosol] + L-tyrosine [extracellular space]. Amino Acid-Polyamine-Organocation (APC) TCDB:2.A.3.8.1, encoded by SLC7A5. PMID 14770309, 14770310.
- L-serine [extracellular space] + L-valine [cytosol] <-> L-serine [cytosol] + L-valine [extracellular space]. Amino Acid-Polyamine-Organocation (APC) TCDB:2.A.3.8.1, encoded by SLC7A5. PMID 14770309, 14770310.
- Sodium [extracellular space] + L-serine [cytosol] + L-tryptophan [extracellular space] -> Sodium [cytosol] + L-serine [extracellular space] + L-tryptophan [cytosol]. Y+LAT2 Utilized transport, encoded by SLC7A6. PMID 14770309, 14770310.
- Sodium [extracellular space] + L-serine [extracellular space] + L-tryptophan [cytosol] -> Sodium [cytosol] + L-serine [cytosol] + L-tryptophan [extracellular space]. Y+LAT2 Utilized transport, encoded by SLC7A6. PMID 14770309, 14770310.
- Sodium [extracellular space] + L-serine [cytosol] + L-tyrosine [extracellular space] -> Sodium [cytosol] + L-serine [extracellular space] + L-tyrosine [cytosol]. Y+LAT2 Utilized transport, encoded by SLC7A6. PMID 14770309, 14770310.
- Sodium [extracellular space] + L-serine [extracellular space] + L-tyrosine [cytosol] -> Sodium [cytosol] + L-serine [cytosol] + L-tyrosine [extracellular space]. Y+LAT2 Utilized transport, encoded by SLC7A6. PMID 14770309, 14770310.
- Sodium [extracellular space] + L-serine [cytosol] + L-proline [extracellular space] -> Sodium [cytosol] + L-serine [extracellular space] + L-proline [cytosol]. Y+LAT2 Utilized transport, encoded by SLC7A6. PMID 14770309, 14770310.
- L-tryptophan [extracellular space] + L-proline [cytosol] <-> L-proline [extracellular space] + L-tryptophan [cytosol]. Amino Acid-Polyamine-Organocation (APC) TCDB:2.A.3.8.1, encoded by SLC7A5. PMID 14770309, 14770310.
- L-tyrosine [extracellular space] + L-proline [cytosol] <-> L-proline [extracellular space] + L-tyrosine [cytosol]. Amino Acid-Polyamine-Organocation (APC) TCDB:2.A.3.8.1, encoded by SLC7A5. PMID 14770309, 14770310.
- L-proline [extracellular space] + L-valine [cytosol] <-> L-valine [extracellular space] + L-proline [cytosol]. Amino Acid-Polyamine-Organocation (APC) TCDB:2.A.3.8.1, encoded by SLC7A5. PMID 14770309, 14770310.
- L-threonine [cytosol] + L-proline [extracellular space] <-> L-threonine [extracellular space] + L-proline [cytosol]. Amino Acid-Polyamine-Organocation (APC) TCDB:2.A.3.8.1, encoded by SLC7A5. PMID 14770309, 14770310.
- Sodium [extracellular space] + L-serine [extracellular space] + L-proline [cytosol] -> Sodium [cytosol] + L-serine [cytosol] + L-proline [extracellular space]. Y+LAT2 Utilized transport, encoded by SLC7A6. PMID 14770309, 14770310.
- Sodium [extracellular space] + L-proline [extracellular space] + L-tryptophan [cytosol] -> Sodium [cytosol] + L-tryptophan [extracellular space] + L-proline [cytosol]. Y+LAT2 Utilized transport, encoded by SLC7A6. PMID 14770309, 14770310.
- Sodium [extracellular space] + L-tryptophan [extracellular space] + L-proline [cytosol] -> Sodium [cytosol] + L-proline [extracellular space] + L-tryptophan [cytosol]. Y+LAT2 Utilized transport, encoded by SLC7A6. PMID 14770309, 14770310.
- Sodium [extracellular space] + L-proline [extracellular space] + L-tyrosine [cytosol] -> Sodium [cytosol] + L-tyrosine [extracellular space] + L-proline [cytosol]. Y+LAT2 Utilized transport, encoded by SLC7A6. PMID 14770309, 14770310.
- Sodium [extracellular space] + L-tyrosine [extracellular space] + L-proline [cytosol] -> Sodium [cytosol] + L-proline [extracellular space] + L-tyrosine [cytosol]. Y+LAT2 Utilized transport, encoded by SLC7A6. PMID 14770309, 14770310.
- Sodium [extracellular space] + L-proline [extracellular space] + L-valine [cytosol] -> Sodium [cytosol] + L-valine [extracellular space] + L-proline [cytosol]. Y+LAT2 Utilized transport, encoded by SLC7A6. PMID 14770309, 14770310.
- Sodium [extracellular space] + L-valine [extracellular space] + L-proline [cytosol] -> Sodium [cytosol] + L-proline [extracellular space] + L-valine [cytosol]. Y+LAT2 Utilized transport, encoded by SLC7A6. PMID 14770309, 14770310.
- Sodium [extracellular space] + L-threonine [cytosol] + L-proline [extracellular space] -> Sodium [cytosol] + L-threonine [extracellular space] + L-proline [cytosol]. Y+LAT2 Utilized transport, encoded by SLC7A6. PMID 14770309, 14770310.
- Sodium [extracellular space] + L-threonine [extracellular space] + L-proline [cytosol] -> Sodium [cytosol] + L-threonine [cytosol] + L-proline [extracellular space]. Y+LAT2 Utilized transport, encoded by SLC7A6. PMID 14770309, 14770310.
- 2 Sodium [extracellular space] + L-proline [extracellular space] <-> 2 Sodium [cytosol] + L-proline [cytosol]. Proline transport (sodium symport) (2:1), encoded by SLC6A7. PMID 12719981.
- Sodium [extracellular space] + L-aspartate(1-) [extracellular space] + L-proline [cytosol] -> Sodium [cytosol] + L-aspartate(1-) [cytosol] + L-proline [extracellular space]. aspartate intake by system ASCT-1 transporter, encoded by SLC1A4. PMID 14502423, 11824937. ASCT-1 transport system operates at the basolateral surface, acts as an amino acid exchanger. Preferred substrates are small neutral amino acids, however shown to have transport proline and hydroxy-proline. At acidic ph also transports aspartate and glutamate. the ASCT-1 operates in a similar mechanism as ASCT-2.
- L-aspartate(1-) [cytosol] -> L-aspartate(1-) [extracellular space]. diffusion of aspartate into blood, no gene assigned.
- H+ [extracellular space] + 3 Sodium [extracellular space] + potassium [cytosol] + L-aspartate(1-) [extracellular space] -> H+ [cytosol] + 3 Sodium [cytosol] + L-aspartate(1-) [cytosol] + potassium [extracellular space]. L-aspartate transport via Na, H symport and K antiport, encoded by (SLC1A6) or (SLC1A1) or (SLC1A3) or (SLC1A2) or (SLC1A7). PMID 14530974. SAB  see Kanai and Hediger 2003
- H2O [cytosol] + ATP [cytosol] + potassium [extracellular space] -> ADP [cytosol] + phosphate [cytosol] + H+ [extracellular space] + potassium [cytosol]. H+/K+ gastric/non-gastric P-ATPase and ABC ATPase (EC 3.6.3.10), encoded by ATP4A and ATP4B. PMID 2160952, 7900835. TV, RS (5/16/2005) This reaction are catalyzed by two classes of ATPase pumps (P-and ABC types)
- H+ [extracellular space] + 3 Sodium [extracellular space] + D-aspartate(1-) [extracellular space] + potassium [cytosol] -> H+ [cytosol] + 3 Sodium [cytosol] + D-aspartate(1-) [cytosol] + potassium [extracellular space]. D-aspartate transport via Na, H symport and K antiport, encoded by (SLC1A6) or (SLC1A1) or (SLC1A3) or (SLC1A2) or (SLC1A7). PMID 14530974. SAB  see Kanai and Hediger 2003
- D-aspartate(1-) [cytosol] <-> D-aspartate(1-) [extracellular space]. D-aspartate transport, extracellular, no gene assigned. D-aspartate may exit by diffusion or require specific transporters.
- H2O [cytosol] + ATP [cytosol] + Sodium [cytosol] + potassium [extracellular space] -> ADP [cytosol] + H+ [cytosol] + phosphate [cytosol] + Sodium [extracellular space] + potassium [cytosol]. Na+/K+ exchanging ATPase (EC 3.6.3.9), encoded by (ATP1B1 and ATP1A3) or (ATP1A2 and ATP1B4) or (ATP1B3 and ATP1A1) or (ATP1B1 and ATP1A4) or (ATP1B2 and ATP1A3) or (ATP1B2 and ATP1A1) or (ATP1B2 and ATP1A2) or (ATP1B1 and ATP1A1) or (ATP1B4 and ATP1A1) or (ATP1A4 and ATP1B4) or (ATP1B1 and ATP1A2). PMID 10456317, 8833915, 9159180. AMF TDV (8/25/2005, stoichiometry changed)
- H+ [extracellular space] + 3 Sodium [extracellular space] + potassium [cytosol] + L-glutamate(1-) [extracellular space] -> H+ [cytosol] + 3 Sodium [cytosol] + L-glutamate(1-) [cytosol] + potassium [extracellular space]. Glutamate transport via Na, H symport and K antiport, encoded by (SLC1A6) or (SLC1A1) or (SLC1A3) or (SLC1A2) or (SLC1A7). PMID 14530974. SAB  see Kanai and Hediger 2003
- L-glutamate(1-) [cytosol] + L-cystine [extracellular space] -> L-cystine [cytosol] + L-glutamate(1-) [extracellular space]. L-cystine/L-glutamate exchanger, encoded by SLC7A11 and SLC3A2. PMID 14770310. SAB  see PMID 14770310
- Sodium [extracellular space] + L-glutamate(1-) [extracellular space] -> Sodium [cytosol] + L-glutamate(1-) [cytosol]. Major Facilitator(MFS) TCDB:2.A.18.6.3, encoded by SLC38A3. PMID 10823827.
- H2O [cytosol] + ATP [cytosol] + L-glutamate(1-) [cytosol] -> ADP [cytosol] + H+ [cytosol] + phosphate [cytosol] + L-glutamate(1-) [extracellular space]. L-glutamate secretion via secretory vesicle (ATP driven) (EC 3.6.3.21), encoded by (SLC17A6) or (SLC17A8) or (SLC17A7). PMID 11432869, 12811560, 15383652. SAB This reaction represents the ATP driven secretion of glu from the cell.  It leaves out the vesicle because a compartment is not available for that. ATP demand is not known stoichiometrically.
- Sodium [extracellular space] + L-glutamate(1-) [extracellular space] + L-proline [cytosol] -> Sodium [cytosol] + L-glutamate(1-) [cytosol] + L-proline [extracellular space]. glutamate intake by system ASCT-1 transporter, encoded by SLC1A4. PMID 14502423, 11824937. ASCT-1 transport system operates at the basolateral surface, acts as an amino acid exchanger. Preferred substrates are small neutral amino acids, however shown to have transport proline and hydroxy-proline. At acidic ph also transports aspartate and glutamate. the ASCT-1 operates in a similar mechanism as ASCT-2.
- L-glutamate(1-) [cytosol] + Orotate [extracellular space] <-> L-glutamate(1-) [extracellular space] + Orotate [cytosol]. Orotate-Glutamate Antiport, encoded by SLC22A7.
- Orotate [extracellular space] <-> Orotate [cytosol]. Postulated transport reaction, no gene assigned. PMID 7419607.
- 2 Sodium [extracellular space] + Chloride [extracellular space] + L-proline [extracellular space] -> 2 Sodium [cytosol] + Chloride [cytosol] + L-proline [cytosol]. transport of L-Proline by the apical IMINO amino acid transporters in kidney and intestine, encoded by SLC6A20 and CLTRN. PMID 19657969, 15632147, 18195088, 18400692, 16052352. IMINO transporter is suggested to be a candidate for iminoglycinuria (PMID: 16052352). Associted with collectrin in kidney.
- NAD+ + L-proline -> 2 H+ + NADH + 1-Pyrroline-5-carboxylate in the cytosol. L-ProlineNAD+ 5-oxidoreductase (EC 1.5.1.2), encoded by PRODH2. PMID 11458019.
- 4 Sodium [cytosol] + potassium [extracellular space] + calcium(2+) [extracellular space] <-> 4 Sodium [extracellular space] + potassium [cytosol] + calcium(2+) [cytosol]. Na+/Ca2+-K+ exchange, encoded by (SLC24A4) or (SLC24A3) or (SLC24A1) or (SLC24A4) or (SLC24A2) or (SLC24A4). PMID 10484410, 10662833, 11294880, 12379639, 14770312, 9478004.
- H2O [cytosol] + ATP [cytosol] + calcium(2+) [cytosol] -> ADP [cytosol] + phosphate [cytosol] + H+ [extracellular space] + calcium(2+) [extracellular space]. Ca ATPase (EC 3.6.3.6), encoded by (ATP2B3) or (ATP2B2) or (ATP2B1) or (ATP2B4). PMID 7876199, 8396145. plasma membrane version (SR and ER versions also exist) stoichiometry actually varies (number of Ca/ATP transported). See PMID: 7876199 NJ
- 3 Sodium [extracellular space] + calcium(2+) [cytosol] <-> 3 Sodium [cytosol] + calcium(2+) [extracellular space]. calcium / sodium antiporter (1:3), reversible, encoded by (SLC8A3) or (SLC8A3) or (SLC8A3) or (SLC8A1) or (SLC8A3) or (SLC8A3) or (SLC8A2) or (SLC8A3). PMID 12406570, 2484986.
- 4 Sodium [cytosol] + Ammonium [extracellular space] + calcium(2+) [extracellular space] <-> Ammonium [cytosol] + 4 Sodium [extracellular space] + calcium(2+) [cytosol]. Na+/Ca2+-NH4+ exchange, encoded by (SLC24A1) or (SLC24A2). PMID 10484410, 10662833, 11294880, 12379639, 14770312, 9478004.
- 2 Sodium [extracellular space] + 2 potassium [cytosol] + serotonin(1+) [extracellular space] <-> 2 Sodium [cytosol] + serotonin(1+) [cytosol] + 2 potassium [extracellular space]. Seratonin reversible transport in via sodium symport/potassium antiport (1:2), encoded by SLC6A4. PMID 12719981.
- H+ [cytosol] + potassium [extracellular space] <-> H+ [extracellular space] + potassium [cytosol]. KHte, no gene assigned.
- potassium [cytosol] -> potassium [extracellular space]. Utilized transport (EC 6.2.1.3), encoded by (KCNJ8 or KCNJ11) and (ABCC8 or ABCC9). PMID 8584017.
- serotonin(1+) [extracellular space] <-> serotonin(1+) [cytosol]. Serotonin uniport, encoded by (SLC22A1) or (SLC22A2) or (SLC22A2). PMID 12883891. SAB electrogenic, Na indepdendent & rev NJ
- Sodium [extracellular space] + L-aspartate(1-) [extracellular space] -> Sodium [cytosol] + L-aspartate(1-) [cytosol]. Major Facilitator(MFS) TCDB:2.A.18.6.3, encoded by SLC38A3. PMID 10823827.
- L-threonine [cytosol] + L-tryptophan [extracellular space] <-> L-threonine [extracellular space] + L-tryptophan [cytosol]. Amino Acid-Polyamine-Organocation (APC) TCDB:2.A.3.8.1, encoded by SLC7A5. PMID 14770309, 14770310.
- Sodium [extracellular space] + L-threonine [extracellular space] -> Sodium [cytosol] + L-threonine [cytosol]. L-threonine  via sodium symport, encoded by (SLC6A14) or (SLC38A1) or (SLC38A2) or ((SLC6A19) and (CLTRN or ACE2)). PMID 10747860, 10891391, 10930503, 11325958.
- L-threonine [cytosol] + L-tyrosine [extracellular space] <-> L-threonine [extracellular space] + L-tyrosine [cytosol]. Amino Acid-Polyamine-Organocation (APC) TCDB:2.A.3.8.1, encoded by SLC7A5. PMID 14770309, 14770310.
- L-threonine [cytosol] + L-valine [extracellular space] <-> L-threonine [extracellular space] + L-valine [cytosol]. Amino Acid-Polyamine-Organocation (APC) TCDB:2.A.3.8.1, encoded by SLC7A5. PMID 14770309, 14770310.
- Sodium [extracellular space] + L-threonine [extracellular space] + L-tryptophan [cytosol] -> Sodium [cytosol] + L-threonine [cytosol] + L-tryptophan [extracellular space]. Y+LAT2 Utilized transport, encoded by SLC7A6. PMID 14770309, 14770310.
- Sodium [extracellular space] + L-threonine [cytosol] + L-tryptophan [extracellular space] -> Sodium [cytosol] + L-threonine [extracellular space] + L-tryptophan [cytosol]. Y+LAT2 Utilized transport, encoded by SLC7A6. PMID 14770309, 14770310.
- Sodium [extracellular space] + L-threonine [extracellular space] + L-tyrosine [cytosol] -> Sodium [cytosol] + L-threonine [cytosol] + L-tyrosine [extracellular space]. Y+LAT2 Utilized transport, encoded by SLC7A6. PMID 14770309, 14770310.
- Sodium [extracellular space] + L-threonine [cytosol] + L-tyrosine [extracellular space] -> Sodium [cytosol] + L-threonine [extracellular space] + L-tyrosine [cytosol]. Y+LAT2 Utilized transport, encoded by SLC7A6. PMID 14770309, 14770310.
- Sodium [extracellular space] + L-threonine [extracellular space] + L-valine [cytosol] -> Sodium [cytosol] + L-threonine [cytosol] + L-valine [extracellular space]. Y+LAT2 Utilized transport, encoded by SLC7A6. PMID 14770309, 14770310.
- Sodium [extracellular space] + L-threonine [cytosol] + L-valine [extracellular space] -> Sodium [cytosol] + L-threonine [extracellular space] + L-valine [cytosol]. Y+LAT2 Utilized transport, encoded by SLC7A6. PMID 14770309, 14770310.
- L-threonine [extracellular space] <-> L-threonine [cytosol]. Major Facilitator(MFS) TCDB:2.A.1.44.1, encoded by SLC43A1. PMID 10049700, 10574970, 11389679, 11557028, 11564694, 12824232, 12930836, 14574404, 16288981, 911815.
- L-threonine [cytosol] + L-lysinium(1+) [extracellular space] -> L-threonine [extracellular space] + L-lysinium(1+) [cytosol]. Amino Acid-Polyamine-Organocation (APC) TCDB:2.A.3.8.15, encoded by SLC7A9. PMID 14770309, 14770310.
- 2 Sodium [extracellular space] + L-threonine [extracellular space] + Chloride [extracellular space] -> 2 Sodium [cytosol] + L-threonine [cytosol] + Chloride [cytosol]. Transport of L-Threonine into the intestinal cells by ATB0 transporter, encoded by SLC6A14. PMID 18195088. ATB0 is both sodium and chloride coupled, with reaction stoichiometry 2Na+:1cl:1amino acid. The transporter is localted in the intestine, has a broad substrate specificity (both neutral and cationic amino acids), but is not involved in the transport of aspartate, glutamate and proline (PMID:18195088).
- L-valine [extracellular space] <-> L-valine [cytosol]. L-valine transport via diffusion (extracellular to cytosol), encoded by (SLC43A1) or (SLC43A2). PMID 12930836, 14624363, 15659399.
- L-tryptophan [extracellular space] + L-valine [cytosol] <-> L-valine [extracellular space] + L-tryptophan [cytosol]. Amino Acid-Polyamine-Organocation (APC) TCDB:2.A.3.8.1, encoded by SLC7A5. PMID 14770309, 14770310.
- L-tryptophan [extracellular space] <-> L-tryptophan [cytosol]. L-tryptophan transport, encoded by SLC36A4 or SLC16A10. PMID 11827462.
- L-tryptophan [extracellular space] + L-tyrosine [cytosol] <-> L-tyrosine [extracellular space] + L-tryptophan [cytosol]. Amino Acid-Polyamine-Organocation (APC) TCDB:2.A.3.8.1, encoded by SLC7A5. PMID 14770309, 14770310.
- Sodium [extracellular space] + L-tyrosine [extracellular space] + L-tryptophan [cytosol] -> Sodium [cytosol] + L-tryptophan [extracellular space] + L-tyrosine [cytosol]. Y+LAT2 Utilized transport, encoded by SLC7A6. PMID 14770309, 14770310.
- Sodium [extracellular space] + L-tryptophan [extracellular space] -> Sodium [cytosol] + L-tryptophan [cytosol]. L-tryptophan transport in via sodium symport, encoded by (SLC6A14) or ((SLC6A19) and (CLTRN or ACE2)). PMID 11133652, 12719981.
- Sodium [extracellular space] + L-valine [extracellular space] + L-tryptophan [cytosol] -> Sodium [cytosol] + L-tryptophan [extracellular space] + L-valine [cytosol]. Y+LAT2 Utilized transport, encoded by SLC7A6. PMID 14770309, 14770310.
- Sodium [extracellular space] + L-tryptophan [extracellular space] + L-tyrosine [cytosol] -> Sodium [cytosol] + L-tyrosine [extracellular space] + L-tryptophan [cytosol]. Y+LAT2 Utilized transport, encoded by SLC7A6. PMID 14770309, 14770310.
- L-tyrosine [extracellular space] <-> L-tyrosine [cytosol]. L-tyrosine transport, encoded by SLC16A10. PMID 11827462.
- L-tyrosine [extracellular space] + L-valine [cytosol] <-> L-valine [extracellular space] + L-tyrosine [cytosol]. Amino Acid-Polyamine-Organocation (APC) TCDB:2.A.3.8.1, encoded by SLC7A5. PMID 14770309, 14770310.
- Sodium [extracellular space] + L-valine [extracellular space] + L-tyrosine [cytosol] -> Sodium [cytosol] + L-tyrosine [extracellular space] + L-valine [cytosol]. Y+LAT2 Utilized transport, encoded by SLC7A6. PMID 14770309, 14770310.
- Sodium [extracellular space] + L-tyrosine [extracellular space] -> Sodium [cytosol] + L-tyrosine [cytosol]. L-tyrosine transport in via sodium symport, encoded by (SLC6A14) or ((SLC6A19) and (CLTRN or ACE2)). PMID 11133652, 12719981.
- Sodium [extracellular space] + L-tyrosine [extracellular space] + L-valine [cytosol] -> Sodium [cytosol] + L-valine [extracellular space] + L-tyrosine [cytosol]. Y+LAT2 Utilized transport, encoded by SLC7A6. PMID 14770309, 14770310.
- Sodium [extracellular space] + L-valine [extracellular space] -> Sodium [cytosol] + L-valine [cytosol]. L-valine transport in via sodium symport, encoded by (SLC6A14) or ((SLC6A19) and (CLTRN or ACE2)). PMID 11133652, 12719981.
- Sodium [extracellular space] + L-serine [extracellular space] + L-valine [cytosol] -> Sodium [cytosol] + L-serine [cytosol] + L-valine [extracellular space]. Y+LAT2 Utilized transport, encoded by SLC7A6. PMID 14770309, 14770310.
- Sodium [extracellular space] + L-serine [cytosol] + L-valine [extracellular space] -> Sodium [cytosol] + L-serine [extracellular space] + L-valine [cytosol]. Y+LAT2 Utilized transport, encoded by SLC7A6. PMID 14770309, 14770310.
- H+ [extracellular space] + L-serine [extracellular space] -> H+ [cytosol] + L-serine [cytosol]. Major Facilitator(MFS) TCDB:2.A.18.8.1, encoded by SLC36A1. PMID 12748860.
- L-serine [extracellular space] <-> L-serine [cytosol]. Major Facilitator(MFS) TCDB:2.A.1.44.1, encoded by SLC43A1. PMID 10049700, 10574970, 11389679, 11557028, 11564694, 12824232, 12930836, 14574404, 16288981, 911815.
- 2 Sodium [extracellular space] + L-serine [extracellular space] + Chloride [extracellular space] -> 2 Sodium [cytosol] + L-serine [cytosol] + Chloride [cytosol]. transport of L-Serine into the intestinal cells by ATB0 transporter, encoded by SLC6A14. PMID 18195088. ATB0 is both sodium and chloride coupled, with reaction stoichiometry 2Na+:1cl:1amino acid. The transporter is localted in the intestine, has a broad substrate specificity (both neutral and cationic amino acids), but is not involved in the transport of aspartate, glutamate and proline (PMID:18195088).
- Sodium [extracellular space] + L-tryptophan [extracellular space] + L-valine [cytosol] -> Sodium [cytosol] + L-valine [extracellular space] + L-tryptophan [cytosol]. Y+LAT2 Utilized transport, encoded by SLC7A6. PMID 14770309, 14770310.
- 2 Sodium [extracellular space] + Chloride [extracellular space] + L-valine [extracellular space] -> 2 Sodium [cytosol] + Chloride [cytosol] + L-valine [cytosol]. transport of L-Valine into the intestinal cells by ATB0 transporter, encoded by SLC6A14. PMID 18195088. ATB0 is both sodium and chloride coupled, with reaction stoichiometry 2Na+:1cl:1amino acid. The transporter is localted in the intestine, has a broad substrate specificity (both neutral and cationic amino acids), but is not involved in the transport of aspartate, glutamate and proline (PMID:18195088).
- L-lysinium(1+) [extracellular space] + L-valine [cytosol] -> L-lysinium(1+) [cytosol] + L-valine [extracellular space]. Amino Acid-Polyamine-Organocation (APC) TCDB:2.A.3.8.15, encoded by SLC7A9. PMID 14770309, 14770310.
- L-valine [extracellular space] + L-leucine [cytosol] -> L-leucine [extracellular space] + L-valine [cytosol]. transport of L-Valine by LAT1 in association with 4F2hc, across the apical surface of the memebranes., encoded by SLC7A5 and SLC3A2. PMID 19035290, 12634921, 11901210, 10958334. leucine is the only amino acid tested for efflux. Expressed in ovary, placenta, brain, spleen, testis, activated lymphocytes and some tumor cells. Functions as a antiport transport system (DOI 10.1016/j.cell.2009.01.02), requires heterodimerization with glycoprotein CD98 (Pflugers Arch-Eur J Physiol (2000) 440:503-512, DOI 10.1007/s004240000274, PMID: 10958334).
- L-valine [extracellular space] + L-phenylalanine [cytosol] -> L-phenylalanine [extracellular space] + L-valine [cytosol]. transport of L-Valine into the cell and efflux of L-Phenylalanine out of the cell by LAT2 on the basolateral surfaces of kidney and intestine., encoded by SLC7A8 and SLC3A2. PMID 10574970, 18195088. higer affinity for small neutral amino acids that LAT1, functions as exchanger (antiport system), at the basolateral surface of memebranes in transporting epithelia. Localized in the proximal tubule of kidney, small intestine. Lesser expression in ivary, placenta and brain. Heterodimerization with CD-98 for traficking of the complex to the mebrane. (Pflugers Arch-Eur J Physiol (2000) 440:503-512 DOI 10.1007/s00420000274).
- 2 Sodium [extracellular space] + Chloride [extracellular space] + L-tyrosine [extracellular space] -> 2 Sodium [cytosol] + Chloride [cytosol] + L-tyrosine [cytosol]. transport of L-Tyrosine into the intestinal cells by ATB0 transporter, encoded by SLC6A14. PMID 18195088. ATB0 is both sodium and chloride coupled, with reaction stoichiometry 2Na+:1cl:1amino acid. The transporter is localted in the intestine, has a broad substrate specificity (both neutral and cationic amino acids), but is not involved in the transport of aspartate, glutamate and proline (PMID:18195088).
- L-tyrosine [extracellular space] + L-phenylalanine [cytosol] -> L-phenylalanine [extracellular space] + L-tyrosine [cytosol]. transport of L-Tyrosine into the cell and efflux of L-Phenylalanine out of the cell by LAT2 on the basolateral surfaces of kidney and intestine., encoded by SLC7A8 and SLC3A2. PMID 10574970, 18195088. higer affinity for small neutral amino acids that LAT1, functions as exchanger (antiport system), at the basolateral surface of memebranes in transporting epithelia. Localized in the proximal tubule of kidney, small intestine. Lesser expression in ivary, placenta and brain. Heterodimerization with CD-98 for traficking of the complex to the mebrane. (Pflugers Arch-Eur J Physiol (2000) 440:503-512 DOI 10.1007/s00420000274).
- 2 Sodium [extracellular space] + Chloride [extracellular space] + L-tryptophan [extracellular space] -> 2 Sodium [cytosol] + Chloride [cytosol] + L-tryptophan [cytosol]. transport of L-Tryptophan into the intestinal cells by ATB0 transporter, encoded by SLC6A14. PMID 18195088. ATB0 is both sodium and chloride coupled, with reaction stoichiometry 2Na+:1cl:1amino acid. The transporter is localted in the intestine, has a broad substrate specificity (both neutral and cationic amino acids), but is not involved in the transport of aspartate, glutamate and proline (PMID:18195088).
- 2 Sodium [extracellular space] + Chloride [extracellular space] + L-methionine [extracellular space] -> 2 Sodium [cytosol] + L-methionine [cytosol] + Chloride [cytosol]. transport of L-Methionine into the intestinal cells by ATB0 transporter, encoded by SLC6A14. PMID 18195088. ATB0 is both sodium and chloride coupled, with reaction stoichiometry 2Na+:1cl:1amino acid. The transporter is localted in the intestine, has a broad substrate specificity (both neutral and cationic amino acids), but is not involved in the transport of aspartate, glutamate and proline (PMID:18195088).
- H+ [extracellular space] + L-argininium(1+) [cytosol] + L-methionine [extracellular space] -> H+ [cytosol] + L-argininium(1+) [extracellular space] + L-methionine [cytosol]. transport of Methionine by y+LAT1 or y+LAT2 with co-transporter of h in small intestine and kidney, encoded by (SLC7A7 or SLC7A6) and (SLC3A2). PMID 11546643, 18195088. y+LAT1 and y+LAT2 transporters requires CD98 for sequesterization to the plasma membrane. Acts as an amino acid exchanger, with influx of neutral aminoa acids and efflux of cationic amino acid, requires Na+ for optimal activity. Can also operate with H+ in absence of Na+ (PMID: 11546643).
- 2 Sodium [extracellular space] + L-lysinium(1+) [extracellular space] + Chloride [extracellular space] -> 2 Sodium [cytosol] + L-lysinium(1+) [cytosol] + Chloride [cytosol]. transport of L-Lysine into the intestinal cells by ATB0 transporter, encoded by SLC6A14. PMID 18195088. ATB0 is both sodium and chloride coupled, with reaction stoichiometry 2Na+:1cl:1amino acid. The transporter is localted in the intestine, has a broad substrate specificity (both neutral and cationic amino acids), but is not involved in the transport of aspartate, glutamate and proline (PMID:18195088).
- L-homoserine [extracellular space] <-> L-homoserine [cytosol]. Major Facilitator(MFS) TCDB:2.A.1.44.1, encoded by SLC43A1. PMID 10049700, 10574970, 11389679, 11557028, 11564694, 12824232, 12930836, 14574404, 16288981, 911815.
- 2 Sodium [extracellular space] + L-cysteine [extracellular space] + Chloride [extracellular space] -> 2 Sodium [cytosol] + L-cysteine [cytosol] + Chloride [cytosol]. transport of L-Cysteine into the intestinal cells by ATB0 transporter, encoded by SLC6A14. PMID 18195088. ATB0 is both sodium and chloride coupled, with reaction stoichiometry 2Na+:1cl:1amino acid. The transporter is localted in the intestine, has a broad substrate specificity (both neutral and cationic amino acids), but is not involved in the transport of aspartate, glutamate and proline (PMID:18195088).
- 2 Sodium [extracellular space] + L-asparagine [extracellular space] + Chloride [extracellular space] -> 2 Sodium [cytosol] + L-asparagine [cytosol] + Chloride [cytosol]. transport of L-Asparagine into the intestinal cells by ATB0 transporter, encoded by SLC6A14. PMID 18195088. ATB0 is both sodium and chloride coupled, with reaction stoichiometry 2Na+:1cl:1amino acid. The transporter is localted in the intestine, has a broad substrate specificity (both neutral and cationic amino acids), but is not involved in the transport of aspartate, glutamate and proline (PMID:18195088).
- 2 Sodium [extracellular space] + L-alanine [extracellular space] + Chloride [extracellular space] -> 2 Sodium [cytosol] + L-alanine [cytosol] + Chloride [cytosol]. transport of L-Alanine into the intestinal cells by ATB0 transporter, encoded by SLC6A14. PMID 18195088. ATB0 is both sodium and chloride coupled, with reaction stoichiometry 2Na+:1cl:1amino acid. The transporter is localted in the intestine, has a broad substrate specificity (both neutral and cationic amino acids), but is not involved in the transport of aspartate, glutamate and proline (PMID:18195088).